Terpenoid backbone biosynthesis - Vibrio vulnificus MO6-24/O
KEGG pathway vvm00900
Organism: Vibrio vulnificus MO6-24/O (Prokaryotes > Bacteria > other Gammaproteobacteria > Vibrio)
The steps and any description are KEGG's general ones. This genome's genes are matched to them by orthology.
Only part of this genome's gene assignments is listed here.
Class: Metabolism > Metabolism of terpenoids and polyketides

[C5 isoprenoid biosynthesis, non-mevalonate pathway (module M00096, partly present)]
1. D-Glyceraldehyde 3-phosphate + Pyruvate <=> 1-Deoxy-D-xylulose 5-phosphate. Pyruvate + D-Glyceraldehyde 3-phosphate <=> 1-Deoxy-D-xylulose 5-phosphate + CO2 (R05636, EC 2.2.1.7). Catalysed by 1-deoxy-D-xylulose-5-phosphate synthase: VVMO6_02353.
2. 1-Deoxy-D-xylulose 5-phosphate => 2-C-Methyl-D-erythritol 4-phosphate. 2-C-Methyl-D-erythritol 4-phosphate + NADP+ <=> 1-Deoxy-D-xylulose 5-phosphate + NADPH + H+ (R05688, EC 1.1.1.267). Catalysed by 1-deoxy-D-xylulose-5-phosphate reductoisomerase: VVMO6_00752.
3. 2-C-Methyl-D-erythritol 4-phosphate => 4-(Cytidine 5'-diphospho)-2-C-methyl-D-erythritol. 2-C-Methyl-D-erythritol 4-phosphate + CTP <=> 4-(Cytidine 5'-diphospho)-2-C-methyl-D-erythritol + Diphosphate (R05633, EC 2.7.7.60). Catalysed by 2-C-methyl-D-erythritol 4-phosphate cytidylyltransferase: VVMO6_00491.
4. 4-(Cytidine 5'-diphospho)-2-C-methyl-D-erythritol => 2-Phospho-4-(cytidine 5'-diphospho)-2-C-methyl-D-erythritol. 4-(Cytidine 5'-diphospho)-2-C-methyl-D-erythritol + ATP <=> 2-Phospho-4-(cytidine 5'-diphospho)-2-C-methyl-D-erythritol + ADP (R05634, EC 2.7.1.148). Catalysed by 4-diphosphocytidyl-2-C-methyl-D-erythritol kinase: VVMO6_02296.
5. 2-Phospho-4-(cytidine 5'-diphospho)-2-C-methyl-D-erythritol => 2-C-Methyl-D-erythritol 2,4-cyclodiphosphate. 2-Phospho-4-(cytidine 5'-diphospho)-2-C-methyl-D-erythritol <=> 2-C-Methyl-D-erythritol 2,4-cyclodiphosphate + CMP (R05637, EC 4.6.1.12). Catalysed by 2-C-methyl-D-erythritol 2,4-cyclodiphosphate synthase: VVMO6_00492.
6. 2-C-Methyl-D-erythritol 2,4-cyclodiphosphate => 1-Hydroxy-2-methyl-2-butenyl 4-diphosphate. 2-C-Methyl-D-erythritol 2,4-cyclodiphosphate + 2 Reduced ferredoxin <=> 1-Hydroxy-2-methyl-2-butenyl 4-diphosphate + H2O + 2 Oxidized ferredoxin (R08689, EC 1.17.7.1). Catalysed by (E)-4-hydroxy-3-methylbut-2-enyl-diphosphate synthase: VVMO6_02428. Alternatively: 1-Hydroxy-2-methyl-2-butenyl 4-diphosphate + H2O + Oxidized flavodoxin <=> 2-C-Methyl-D-erythritol 2,4-cyclodiphosphate + Reduced flavodoxin (R10859, EC 1.17.7.3). Catalysed by (E)-4-hydroxy-3-methylbut-2-enyl-diphosphate synthase: VVMO6_02428.
7. 1-Hydroxy-2-methyl-2-butenyl 4-diphosphate => Isopentenyl diphosphate. 1-Hydroxy-2-methyl-2-butenyl 4-diphosphate + 2 Reduced ferredoxin + 2 H+ <=> Isopentenyl diphosphate + 2 Oxidized ferredoxin + H2O (R05884, EC 1.17.7.4). Catalysed by 4-hydroxy-3-methylbut-2-en-1-yl diphosphate reductase: VVMO6_02500.
8. Isopentenyl diphosphate <=> Dimethylallyl diphosphate. Reaction R01123.

[C10-C20 isoprenoid biosynthesis, bacteria (module M00364, partly present)]
1. Dimethylallyl diphosphate + Isopentenyl diphosphate => Geranyl diphosphate. Dimethylallyl diphosphate + Isopentenyl diphosphate <=> Diphosphate + Geranyl diphosphate (R01658, EC 2.5.1.1). Catalysed by farnesyl diphosphate synthase: VVMO6_02352.
2. Geranyl diphosphate + Isopentenyl diphosphate => trans,trans-Farnesyl diphosphate. Geranyl diphosphate + Isopentenyl diphosphate <=> Diphosphate + trans,trans-Farnesyl diphosphate (R02003, EC 2.5.1.10). Catalysed by farnesyl diphosphate synthase: VVMO6_02352.
3. trans,trans-Farnesyl diphosphate + Isopentenyl diphosphate => Geranylgeranyl diphosphate. Reaction R02061.

[Further reactions]
- Acetyl-CoA <=> Acetoacetyl-CoA. 2 Acetyl-CoA <=> CoA + Acetoacetyl-CoA (R00238, EC 2.3.1.9). Catalysed by acetyl-CoA C-acetyltransferase: VVMO6_03959, VVMO6_04114.
- (S)-3-Hydroxy-3-methylglutaryl-CoA => (R)-Mevalonate. (R)-Mevalonate + CoA + 2 NADP+ <=> (S)-3-Hydroxy-3-methylglutaryl-CoA + 2 NADPH + 2 H+ (R02082, EC 1.1.1.34). Catalysed by hydroxymethylglutaryl-CoA reductase (NADPH): VVMO6_03614.
- trans-Anhydromevalonate 5-phosphate => Isopentenyl phosphate. trans-Anhydromevalonate 5-phosphate <=> Isopentenyl phosphate + CO2 (R12895, EC 4.1.1.126). Catalysed by flavin prenyltransferase: VVMO6_02699.
- 1-Hydroxy-2-methyl-2-butenyl 4-diphosphate => Dimethylallyl diphosphate. Dimethylallyl diphosphate + 2 Oxidized ferredoxin + H2O <=> 1-Hydroxy-2-methyl-2-butenyl 4-diphosphate + 2 Reduced ferredoxin + 2 H+ (R08210, EC 1.17.7.4). Catalysed by 4-hydroxy-3-methylbut-2-en-1-yl diphosphate reductase: VVMO6_02500.
- trans,trans-Farnesyl diphosphate => di-trans,poly-cis-Undecaprenyl diphosphate. trans,trans-Farnesyl diphosphate + 8 Isopentenyl diphosphate <=> di-trans,poly-cis-Undecaprenyl diphosphate + 8 Diphosphate (R06447, EC 2.5.1.31). Catalysed by undecaprenyl diphosphate synthase: VVMO6_00750.
- trans,trans-Farnesyl diphosphate => all-trans-Octaprenyl diphosphate. trans,trans-Farnesyl diphosphate + 5 Isopentenyl diphosphate <=> all-trans-Octaprenyl diphosphate + 5 Diphosphate (R09248, EC 2.5.1.90). Catalysed by octaprenyl-diphosphate synthase: VVMO6_02668.
